Histidine metabolism in Terriglobus roseus DSM 18391
Subsystem of KBase model GCF_000265425.1, a genome-scale metabolic model of Terriglobus roseus DSM 18391. It holds 12 reactions and 11 genes.
The model file names no subsystems; reactions are grouped by the subsystem or pathway that their identifiers have in BiGG, VMH, KEGG or MetaCyc, so a group may be only a fragment of its pathway.

reaction | equation | compartment | EC | gene rule | PMID
5-Amino-2-oxopentanoate:2-oxoglutarate aminotransferase | 2-Oxoglutarate + L-histidinol-phosphate ⇌ L-Glutamate + imidazole acetol-phosphate | cytosol | 2.6.1.9 | TERRO_RS17810 | -
5-Formiminotetrahydrofolate:L-glutamate N-formiminotransferase | L-Glutamate + 5-Formiminotetrahydrofolate ⇌ Tetrahydrofolate + N-Formimino-L-glutamate | cytosol | 2.1.2.5 | TERRO_RS10365 and TERRO_RS12135 | -
1-(5-phospho-D-ribosyl)-ATP:diphosphate phospho-alpha-D-ribosyl-transferase | ATP + PRPP → PPi + H+ + Phosphoribosyl-ATP | cytosol | 2.4.2.17 | TERRO_RS17800 | -
Phosphoribosyl-ATP pyrophosphohydrolase | H2O + Phosphoribosyl-ATP → PPi + 2 H+ + Phosphoribosyl-AMP | cytosol | 3.6.1.31 | TERRO_RS17795 | -
1-(5-phospho-D-ribosyl)-AMP 1,6-hydrolase | H2O + Phosphoribosyl-AMP ⇌ phosphoribosylformiminoaicar-phosphate | cytosol | 3.5.4.19 | TERRO_RS17795 | -
N-(5'-Phospho-D-ribosylformimino)-5-amino-1- (5''-phospho-D-ribosyl)-4-imidazolecarboxamide ketol-isomerase | H+ + phosphoribosylformiminoaicar-phosphate ⇌ phosphoribulosylformimino-AICAR-phosphate | cytosol | 5.3.1.16 | TERRO_RS17855 | -
Imidazole-glycerol-3-phosphate synthase | L-Glutamine + phosphoribulosylformimino-AICAR-phosphate → L-Glutamate + 2 H+ + D-erythro-imidazol-glycerol-phosphate + AICAR | cytosol | 2.4.2.-, 4.1.3.-, 4.3.2.10 | TERRO_RS17840 and TERRO_RS17830 | -
D-erythro-1-(Imidazol-4-yl)glycerol 3-phosphate hydro-lyase | D-erythro-imidazol-glycerol-phosphate → H2O + imidazole acetol-phosphate | cytosol | 4.2.1.19 | TERRO_RS17815 | -
Imidazole acetaldehyde:NAD+ oxidoreductase | H2O + NAD + Imidazole acetaldehyde → NADH + 2 H+ + 4-Imidazoleacetate | cytosol | 1.2.1.3 | TERRO_RS20090 | -
L-Histidinol-phosphate phosphohydrolase | H2O + L-histidinol-phosphate → Phosphate + L-Histidinol | cytosol | 3.1.3.15 | - | -
L-Histidinol:NAD+ oxidoreductase | NAD + L-Histidinol ⇌ NADH + H+ + L-Histidinal | cytosol | 1.1.1.23 | TERRO_RS17805 | -
L-Histidinal:NAD+ oxidoreductase | H2O + NAD + L-Histidinal → NADH + 2 H+ + L-Histidine | cytosol | 1.1.1.23 | TERRO_RS17805 | -

Genes: TERRO_RS17810, TERRO_RS17800, TERRO_RS17805, TERRO_RS17795, TERRO_RS17855, TERRO_RS17840, TERRO_RS17830, TERRO_RS20090, TERRO_RS17815, TERRO_RS10365, TERRO_RS12135